698955.3 (emmamglass/bacterialvaginosis_interactions): Alanine, aspartate and glutamate metabolism
Organism: Gardnerella vaginalis 55152
10 reactions and 14 genes.
The model file names no subsystems; reactions are grouped by the subsystem or pathway that their identifiers have in BiGG, VMH, KEGG or MetaCyc, so a group may be only a fragment of its pathway.
Identifiers like gvg:HMPREF0421_20588 are KEGG genes, often of other species, which seem to stand in for this genome's matching genes.

1. ARGSS (rxn27717_c), EC 6.3.4.5
   Citrulline + ATP + L-Aspartate → PPi + AMP + 2 H+ + L-Argininosuccinate  (cytosol)
   Genes: gvg:HMPREF0421_20588

2. 2-(Nomega-L-arginino)succinate arginine-lyase (fumarate-forming) (rxn27716_c), EC 4.3.2.1
   L-Argininosuccinate ⇌ L-Arginine + Fumarate  (cytosol)
   Genes: gvg:HMPREF0421_20589

3. GLUN (rxn30680_c), EC 3.5.1.2, 3.5.1.38, 6.3.5.4
   H2O + L-Glutamine → NH3 + L-Glutamate  (cytosol)
   Genes: gvh:HMPREF9231_0806 or gvh:HMPREF9231_0807 or haxi:HAALTHF_04080n

4. Glutamate-Ammonia Ligase (rxn19836_c), EC 6.3.1.2
   ATP + NH3 + L-Glutamate → ADP + Phosphate + L-Glutamine + H+  (cytosol)
   Genes: gvg:HMPREF0421_20521 or gvg:HMPREF0421_20432

5. Glucosamine--Fructose-6-Phosphate Aminotransferase (Isomerizing) (rxn32371_c), EC 2.6.1.16
   L-Glutamine + D-fructose-6-phosphate ⇌ L-Glutamate + D-Glucosamine phosphate  (cytosol)
   Genes: gvg:HMPREF0421_20924

6. 2-oxoglutarate-glutamate aminotransferase (rxn30355_c), EC 2.6.1.1
   2-Oxoglutarate + L-Aspartate ⇌ Oxaloacetate + L-Glutamate  (cytosol)
   Genes: gvg:HMPREF0421_20325

7. ALT (rxn38029_c), EC 2.6.1.2
   2-Oxoglutarate + L-Alanine ⇌ Pyruvate + L-Glutamate  (cytosol)
   Genes: gvg:HMPREF0421_20226 or gvg:HMPREF0421_20798

8. GOGAT (rxn27889_c), EC 1.4.1.13
   NADP + 2 L-Glutamate ⇌ NADPH + 2-Oxoglutarate + L-Glutamine + H+  (cytosol)
   Genes: pho:PH0876 or dps:DP0632

9. Glutamate Dehydrogenase 2 (rxn27887_c), EC 1.4.1.3, 1.4.1.4
   H2O + NADP + L-Glutamate ⇌ NADPH + NH3 + 2-Oxoglutarate + H+  (cytosol)
   Genes: pho:PH0876 or dps:DP0632

10. AS (rxn38046_c), EC 6.3.5.4
   H2O + ATP + L-Aspartate + L-Glutamine → L-Asparagine + PPi + AMP + L-Glutamate + 2 H+  (cytosol)
   Genes: mer:MMINT_07720

Genes: gvg:HMPREF0421_20589, gvh:HMPREF9231_0806, gvh:HMPREF9231_0807, haxi:HAALTHF_04080n, gvg:HMPREF0421_20521, gvg:HMPREF0421_20432, gvg:HMPREF0421_20588, gvg:HMPREF0421_20325, gvg:HMPREF0421_20924, gvg:HMPREF0421_20226, gvg:HMPREF0421_20798, mer:MMINT_07720, pho:PH0876, dps:DP0632